One subsystem of metacyc_16_0_correct_with_REVERSE (sthiele/pyasp), a genome-scale metabolic model of an organism or community that the file does not name: 4 reactions.
The model file names no subsystems; reactions are grouped by the subsystem or pathway that their identifiers have in BiGG, VMH, KEGG or MetaCyc, so a group may be only a fragment of its pathway.

1. Glycerol:NAD+ oxidoreductase
   dihydroxyacetone: C3H6O3 + NAD(P)H: + H+: H → glycerol: C3H8O3 + NAD(P)+:  (CCO-CYTOSOL)

2. glycerol-2-phosphotransferase
   glycerol: C3H8O3 + ATP: C10H12N5O13P3 → H+: H + glycerol 2-phosphate: C3H7O6P + ADP: C10H12N5O10P2  (CCO-CYTOSOL)

3. glycerol-2-phosphate cytidylyltransfrase
   glycerol 2-phosphate: C3H7O6P + CTP: C9H12N3O14P3 + H+: H → CDP-2-glycerol: C12H19N3O13P2 + diphosphate: HO7P2  (CCO-CYTOSOL)

4. Glycerol:NAD+ oxidoreductase
   DL-glyceraldehyde: C3H6O3 + NAD(P)H: + H+: H → glycerol: C3H8O3 + NAD(P)+:  (CCO-CYTOSOL)

Subsystem: cytidine-5'-diphosphate-glycerol biosynthesis